A KEGG organism pathway
Organism: Acinetobacter sp. TGL-Y2 (Prokaryotes > Bacteria > other Gammaproteobacteria > Acinetobacter)
The steps and any description are KEGG's general ones. This genome's genes are matched to them by orthology.

[Interactions and regulation (reference wiring, genes placed by orthology)]
* Key: -> activation, -| inhibition, => induced expression, =| repressed expression, --- binding, -+- dissociation, ..> indirect effect, -/- lost interaction, ... state change.
* AMD27_10250 [crp] => AMD27_00610 [zur]

[Genes]
* AMD27_09710: RNA-binding protein hfq [K03666]
* AMD27_01175: anthranilate synthase [K01657; EC 4.1.3.27]
* AMD27_11270: anthranilate synthase component II [K01658; EC 4.1.3.27]
* AMD27_00400: rhamnosyltransferase [K12990; EC 2.4.1.-]
* AMD27_07275: phospho-2-dehydro-3-deoxyheptonate aldolase [K01626; EC 2.5.1.54]
* AMD27_08090: phospho-2-dehydro-3-deoxyheptonate aldolase [K01626; EC 2.5.1.54]
* AMD27_07670: DNA-binding response regulator PmrA [K07666]
* AMD27_06410: DNA-binding response regulator [K07667]
* AMD27_14300: ABC transporter permease [K01999]
* AMD27_14290: ABC transporter permease [K01997]
* AMD27_14295: ABC transporter permease [K01998]
* AMD27_14285: ABC transporter ATP-binding protein [K01995]
* AMD27_14305: ABC transporter ATP-binding protein [K01996]
* AMD27_00865: long-chain fatty acid--CoA ligase [K01897; EC 6.2.1.3]
* AMD27_05535: AMP-binding acetyl-CoA synthetase [K01897; EC 6.2.1.3]
* AMD27_14280: hypothetical protein [K01897; EC 6.2.1.3]
* AMD27_10250: transcriptional regulator Crp [K10914]
* AMD27_00610: Fur family transcriptional regulator [K09823]
* AMD27_14215: GTP cyclohydrolase II [K01497; EC 3.5.4.25]
* AMD27_00925: bifunctional diaminohydroxyphosphoribosylaminopyrimidine deaminase/5-amino-6-(5-phosphoribosylamino)uracil reductase [K11752; EC 3.5.4.26, 1.1.1.193]
* AMD27_14260: hypothetical protein [K09936]
* AMD27_04280: adenosine deaminase [K18139]
* AMD27_13560: RND transporter [K18139]
* AMD27_16160: membrane protein insertase YidC [K03217]
* AMD27_01210: preprotein translocase subunit SecE [K03073]
* AMD27_01470: preprotein translocase subunit SecG [K03075]
* secY (AMD27_13980): preprotein translocase subunit SecY [K03076]
* AMD27_13320: preprotein translocase subunit YajC [K03210]
* secA (AMD27_03200): preprotein translocase subunit SecA [K03070; EC 7.4.2.8]
* AMD27_07500: signal recognition particle-docking protein FtsY [K03110]
* AMD27_13615: protein-export chaperone SecB [K03071]
* AMD27_12625: signal recognition particle protein [K03106; EC 3.6.5.4]

The pathway described above: Quorum sensing - Acinetobacter sp. TGL-Y2
KEGG pathway acv02024
Class: Cellular Processes > Cellular community - prokaryotes
